Pentose and glucuronate interconversions in Escherichia coli KTE128
Subsystem of AGORA2 Escherichia coli KTE128, a genome-scale metabolic model of Escherichia coli KTE128, version 2.01. It holds 30 reactions and 51 genes.

reaction | equation | compartment | EC | gene rule | PMID
2-dehydro-3-deoxy-D-pentonate aldolase | 2-Dehydro-3-deoxy-L-pentonate ⇌ glycolaldehyde + Pyruvate | cytosol | - | WP_001198726.1 | -
2-Dehydro-3-deoxy-D-fuconate glycolaldehyde | 2-Dehydro-3-deoxy-D-fuconate ⇌ (R)-lactaldehyde + Pyruvate | cytosol | - | WP_001198726.1 | -
lacaldehyde reductase (R-propane-1,2-diol forming) | H+ + (R)-lactaldehyde + NADH ⇌ (R)-propane-1,2-diol + NAD+ | cytosol | 1.1.1.77 | WIQ_RS09145 or WP_000013588.1 | -
arabinose-5-phosphate isomerase | D-ribulose 5-phosphate(2-) ⇌ D-Arabinose 5-phosphate | cytosol | 5.3.1.13 | (WIQ_RS12810 or WIQ_RS07000) or WIQ_RS08930 | -
ATP:D-arabinose 5-phosphotransferase | D-Arabinose + ATP ⇌ ADP + D-Arabinose 5-phosphate + H+ | cytosol | - | WIQ_RS04375 | -
altronate hydrolase | D-Altronate → 2-Dehydro-3-deoxy-D-gluconate + H2O | cytosol | 4.2.1.7 | WIQ_RS07510 or WP_001199383.1 | -
2-dehydro-3-deoxygluconokinase | 2-Dehydro-3-deoxy-D-gluconate + ATP → 2-Dehydro-3-deoxy-D-gluconate 6-phosphate + ADP + H+ | cytosol | 2.7.1.178, 2.7.1.45 | WIQ_RS05290 | -
2-deoxy-D-gluconate 3-dehydrogenase | 2-Dehydro-3-deoxy-D-gluconate + NAD+ ⇌ 2,5-Diketo-3-deoxy-D-gluconate + H+ + NADH | cytosol | - | WP_000603526.1 or WIQ_RS08935 | -
L-arabinose isomerase | L-arabinose ⇌ L-Ribulose | cytosol | 5.3.1.4 | (WP_000151722.1 or WIQ_RS23060) or (WIQ_RS12680 or WIQ_RS14965 or WIQ_RS12775 or WP_001170697.1) | -
2-deoxy-D-gluconate 3-dehydrogenase | 2-Deoxy-D-gluconate + NAD+ ⇌ 3-Dehydro-2-deoxy-D-gluconate + H+ + NADH | cytosol | - | WIQ_RS08935 or WP_000603526.1 | -
D ribose aldose ketose isomerase | D-ribose ⇌ D-ribulose | cytosol | - | WIQ_RS16415 | -
L-Galactono-1,4-lactone:oxygen 3-oxidoreductase | L-Galactono-1,4-lactone + O2 ⇌ L-ascorbate + Hydrogen peroxide + H+ | cytosol | - | WP_000853963.1 | -
D-Gluconate:NAD+ 5-oxidoreductase | D-gluconate + NAD+ ⇌ 5-Dehydro-D-gluconate + H+ + NADH | cytosol | - | WP_000998695.1 | -
D-Galactono-1,4-lactone hydroxyacylhydrolase | gamma-D-Galactonolactone + H2O ⇌ D-Galactonate + H+ | cytosol | - | WP_000635534.1 | -
ATP:D-galacturonate 1-phosphotransferase | ATP + D-Galacturonate ⇌ ADP + D-Galacturonate 1-phosphate | cytosol | - | WP_001295424.1 | -
glucuronate isomerase (D-glucuronate) | D-glucuronate ⇌ D-Fructuronate | cytosol | 5.3.1.12 | (WP_000187438.1 or WIQ_RS07505) or WP_000586474.1 | -
Mannonate oxidoreductase | D-Mannonate + NAD+ ⇌ D-Fructuronate + H+ + NADH | cytosol | 1.1.1.57 | WP_000208205.1 or WP_001091919.1 or WIQ_RS01085 or WIQ_RS15140 or WP_000527819.1 | -
glucuronate isomerase (D-galacturonate) | D-Galacturonate ⇌ D-Tagaturonate | cytosol | 5.3.1.12 | (WIQ_RS07505 or WP_000187438.1) or WP_000586474.1 | -
tagaturonate reductase | D-Altronate + NAD+ ⇌ H+ + NADH + D-Tagaturonate | cytosol | 1.1.1.58 | WIQ_RS15245 or WP_001537964.1 | -
3-keto-L-gulonate 6-phosphate decarboxylase | 3-keto-L-gulonate-6-phosphate + H+ → CO2 + L-Xylulose 5-phosphate | cytosol | 4.1.1.85 | WIQ_RS01755 | -
L-ribulose-5-phosphate 3-epimerase | L-Ribulose 5-phosphate ⇌ L-Xylulose 5-phosphate | cytosol | 5.1.3.22, 5.-.-.- | 1169383.3.3628_38.peg | -
D-mannonate hydrolyase | D-Mannonate → 2-Dehydro-3-deoxy-D-gluconate + H2O | cytosol | 4.2.1.8 | WIQ_RS01090 or WP_000438562.1 | -
ATP:D-ribulose-5-phosphate 1-phosphotransferase | ATP + D-ribulose 5-phosphate(2-) ⇌ ADP + H+ + D-Ribulose 1,5-bisphosphate | cytosol | 2.7.1.19 | WP_001274680.1 or WIQ_RS23485 | -
L-ribulose-phosphate 4-epimerase | L-Ribulose 5-phosphate ⇌ D-xylulose 5-phosphate(2-) | cytosol | 5.1.3.4 | WP_000888652.1 or WP_000893130.1 or WIQ_RS23065 | -
Rhamnulokinase | ATP + L-xylulose ⇌ ADP + H+ + L-Xylulose 1-phosphate | cytosol | 2.7.1.5 | WP_000144068.1 or WIQ_RS03405 | -
UDP-glucose 4,6-hydro-lyase (UDP-4-dehydro-6-deoxy-D-glucose-forming) | UDPglucose ⇌ H2O + UDP-4-dehydro-6-deoxy-D-glucose | cytosol | - | WIQ_RS01090 or WP_000438562.1 | -
UDPglucoseNAD+ oxidoreductase | H2O + 2 NAD+ + UDPglucose ⇌ 3 H+ + 2 NADH + UDP-D-glucuronate | cytosol | 1.1.1.22 | WIQ_RS12875 or WP_000704854.1 | -
xylose isomerase | aldehydo-D-xylose ⇌ D-xylulose | cytosol | 5.3.1.5 | (WP_001149573.1 or WIQ_RS05065) or (WIQ_RS02585 or WP_000789993.1) | -
3-Dehydro-L-gulonate:NAD+ 2-oxidoreductase | 3-dehydro-L-gulonate + NADP+ ⇌ (4R,5S)-4,5,6-trihydroxy-2,3-dioxohexanoate + H+ + NADPH | cytosol | 1.1.1.130 | WIQ_RS05015 or WIQ_RS05015 | -
2,3 dioxo-L-gulonate reductase | (4R,5S)-4,5,6-trihydroxy-2,3-dioxohexanoate + H+ + NADH → 3-dehydro-L-gulonate + NAD+ | cytosol | 1.1.1.- | WIQ_RS05015 or WIQ_RS05015 | -